bin78.mdl (vicru93/Community-scale-metabolic-modelling-in-AD): D-Glutamine and D-glutamate metabolism
Organism: an organism or community that the file does not name
3 reactions and 6 genes.
The model file names no subsystems; reactions are grouped by the subsystem or pathway that their identifiers have in BiGG, VMH, KEGG or MetaCyc, so a group may be only a fragment of its pathway.

reaction | equation | compartment | EC | gene rule | PMID
UDP-N-acetylmuramate:L-alanine ligase (ADP-forming) | ATP + L-Alanine + UDP-MurNAc => ADP + Phosphate + H+ + UDP-N-acetylmuramoyl-L-alanine | cytosol | 6.3.2.8 | bin78.fa_assembly.RAST.CDS.1167_mRNA and bin78.fa_assembly.RAST.CDS.1167 | -
UDP-N-acetylmuramoyl-L-alanine:D-glutamate ligase(ADP-forming) | ATP + D-Glutamate + UDP-N-acetylmuramoyl-L-alanine => ADP + Phosphate + H+ + UDP-N-acetylmuramoyl-L-alanyl-D-glutamate | cytosol | 6.3.2.9 | (bin78.fa_assembly.RAST.CDS.1279 and bin78.fa_assembly.RAST.CDS.1279_mRNA) or (bin78.fa_assembly.RAST.CDS.1645 and bin78.fa_assembly.RAST.CDS.1645_mRNA) | -
glutamate racemase | L-Glutamate => D-Glutamate | cytosol | 5.1.1.3 | - | -